One subsystem of AGORA2 Salmonella enterica subsp enterica serovar Enteritidis str CVM 56 3991, a genome-scale metabolic model of Salmonella enterica subsp enterica serovar Enteritidis str CVM 56 3991, version 2.01: 6 reactions and 4 genes.

1. L-ascorbate 6-phosphate lactonase, EC 3.1.1.-
   L-ascorbate-6-phosphate + H2O -> 3-keto-L-gulonate-6-phosphate + H+  (cytosol)
   Genes: SEEE3991_RS41985
   MetaNetX MNXR68413

2. galactarate dehydratase, EC 4.2.1.42
   D-Galactarate -> 5-Dehydro-4-deoxy-D-glucarate + H2O  (cytosol)
   Genes: SEEE3991_RS39170
   MetaNetX MNXR2498

3. 5-dehydro-4-deoxyglucarate aldolase, EC 4.1.2.20
   5-Dehydro-4-deoxy-D-glucarate -> 2-Hydroxy-3-oxopropanoate + Pyruvate  (cytosol)
   Genes: SEEE3991_RS39165
   MetaNetX MNXR2674

4. 2-dehydro-3-deoxyglucarate aldolase (EC 4.1.2.20)
   2-Hydroxy-3-oxopropanoate + Pyruvate <-> 2-Dehydro-3-deoxy-D-glucarate  (cytosol)
   Genes: SEEE3991_RS39165
   MetaNetX MNXR6097

5. glucarate dehydratase, EC 4.2.1.40
   D-glucarate(2-) -> 5-Dehydro-4-deoxy-D-glucarate + H2O  (cytosol)
   Genes: SEEE3991_RS31360
   MetaNetX MNXR2675

6. D-glucarate hydro-lyase, EC 4.2.1.40
   D-glucarate(2-) -> 2-Dehydro-3-deoxy-D-glucarate + H2O  (cytosol)
   Genes: SEEE3991_RS31360
   MetaNetX MNXR17798

Subsystem: Ascorbate and aldarate metabolism